L-methionine biosynthesis IV (archaea) in Klebsiella pneumoniae subsp. pneumoniae HS11286
Subsystem of Klebsiella_pneumoniae_subsp._pneumoniae_HS11286_Metacyc (JunGeng/Microbiota-D3), a genome-scale metabolic model of Klebsiella pneumoniae subsp. pneumoniae HS11286. It holds 3 reactions and 7 genes.

reaction | equation | compartment | EC | gene rule | PMID
cob(I)alamin-dependent methionine synthase | 5-METHYL-THF-GLU-N + L-homocysteine => L-methionine + H4PteGlun | system | 2.1.1.13 | KPHS_02330 | -
aspartate kinase;aspartokinase | ATP + L-aspartate => ADP + L-aspartyl-4-phosphate | system | 2.7.2.4 | KPHS_00870 or KPHS_02460 or KPHS_07120 | -
aspartate semialdehyde dehydrogenase;aspartate-beta-semialdehyde dehydrogenase;aspartate-semialdehyde dehydrogenase | L-aspartate 4-semialdehyde + NADP+ + phosphate <=> L-aspartyl-4-phosphate + NADPH + H+ | system | 1.2.1.11 | KPHS_27230 or KPHS_37780 or KPHS_49510 | -